Skeletal Muscle ['T3(81385)'] (ACabbia/tissueModels-distance): Starch and sucrose metabolism
Organism: an organism or community that the file does not name
14 reactions and 18 genes.
The model file names no subsystems; reactions are grouped by the subsystem or pathway that their identifiers have in BiGG, VMH, KEGG or MetaCyc, so a group may be only a fragment of its pathway.

1. alpha-amylase, extracellular (strch1 -> strch2)
   8 H2O + starch, structure 1 (1,6-{7[1,4-Glc], 4[1,4-Glc]}) → 8 D-glucopyranose + starch, structure 2 (1,6-{2[1,4-Glc], [1,4-Glc]})  (extracellular space)
   Genes: HGNC:478 or HGNC:476 or HGNC:474 or HGNC:475 or HGNC:474 or HGNC:477

2. RE0915
   H2O + maltotetraose ⇌ D-glucopyranose + alpha-maltotriose  (extracellular space)
   Genes: HGNC:30502 or HGNC:474 or HGNC:475 or HGNC:476 or HGNC:477 or HGNC:478

3. RE0926, EC 3.2.1.20, 3.2.1.74
   H2O + alpha-maltopentaose ⇌ D-glucopyranose + maltotetraose  (extracellular space)
   Genes: HGNC:30502 or HGNC:474 or HGNC:475 or HGNC:476 or HGNC:477 or HGNC:478

4. RE0935, EC 3.2.1.20
   H2O + alpha-maltohexaose ⇌ D-glucopyranose + alpha-maltopentaose  (extracellular space)
   Genes: HGNC:30502 or HGNC:474 or HGNC:475 or HGNC:476 or HGNC:477 or HGNC:478

5. RE0944, EC 3.2.1.20
   H2O + maltoheptaose ⇌ D-glucopyranose + alpha-maltohexaose  (extracellular space)
   Genes: HGNC:30502 or HGNC:474 or HGNC:475 or HGNC:476 or HGNC:477 or HGNC:478

6. RE0958
   maltodecaose + H2O ⇌ maltononaose + D-glucopyranose  (extracellular space)
   Genes: HGNC:30502 or HGNC:474 or HGNC:475 or HGNC:476 or HGNC:477 or HGNC:478

7. alpha-amylase, extracellular (glygn2 -> glygn4)
   glycogen, structure 2 (glycogenin-1,6-{7[1,4-Glc], 4[1,4-Glc]}) + 8 H2O → 8 D-glucopyranose + glycogen, structure 4 (glycogenin-1,6-{2[1,4-Glc], [1,4-Glc]})  (extracellular space)
   Genes: HGNC:478 or HGNC:476 or HGNC:474 or HGNC:475 or HGNC:474 or HGNC:477

8. UDPglucose pyrophosphohydrolase, EC 3.6.1.45, 3.6.1.8, 3.6.1.9
   H2O + UDP-D-glucose(2-) → alpha-D-glucose 1-phosphate(2-) + 2 H+ + UMP(2-)  (cytoplasm)
   Genes: HGNC:3356 or HGNC:3357 or HGNC:3358

9. glycogenin self-glucosylation
   Tyr-194 of apo-glycogenin protein (primer for glycogen synthesis) + 8 UDP-D-glucose(2-) → primed glycogenin (glycogenin-8[1,4-Glc]) + 8 H+ + 8 UDP(3-)  (cytoplasm)
   Genes: (HGNC:4699 and HGNC:4706) or (HGNC:4699 and HGNC:4707) or (HGNC:4700 and HGNC:4706) or (HGNC:4700 and HGNC:4707)

10. glycogen synthase (ggn -> glygn1)
   primed glycogenin (glycogenin-8[1,4-Glc]) + 3 UDP-D-glucose(2-) → glycogen, structure 1 (glycogenin-11[1,4-Glc]) + 3 H+ + 3 UDP(3-)  (cytoplasm)
   Genes: (HGNC:4699 and HGNC:4706) or (HGNC:4699 and HGNC:4707) or (HGNC:4700 and HGNC:4706) or (HGNC:4700 and HGNC:4707)

11. 1,4-alpha-glucan branching enzyme (glygn1 -> glygn2)
   glycogen, structure 1 (glycogenin-11[1,4-Glc]) → glycogen, structure 2 (glycogenin-1,6-{7[1,4-Glc], 4[1,4-Glc]})  (cytoplasm)
   Genes: HGNC:4180

12. glycogen phosphorylase (glygn2 -> dxtrn)
   glycogen, structure 2 (glycogenin-1,6-{7[1,4-Glc], 4[1,4-Glc]}) + 3 phosphate → phosphorylase-limit dextrin (glycogenin-1,6{4[1,4-Glc], 4[1,4-Glc]}) + 3 alpha-D-glucose 1-phosphate(2-)  (cytoplasm)
   Genes: HGNC:9723 or HGNC:9725 or HGNC:9726

13. glycogen debranching enzyme
   phosphorylase-limit dextrin (glycogenin-1,6{4[1,4-Glc], 4[1,4-Glc]}) + H2O → D-glucopyranose + glycogen, structure 3 (glycogenin-7[1,4-Glc])  (cytoplasm)
   Genes: HGNC:321

14. glycogen phosphorylase (amyls -> glc-D)
   glycogen, structure 3 (glycogenin-7[1,4-Glc]) + 7 H2O → Tyr-194 of apo-glycogenin protein (primer for glycogen synthesis) + 7 D-glucopyranose  (cytoplasm)
   Genes: HGNC:9723 or HGNC:9725 or HGNC:9726